# Alanine, aspartate and glutamate metabolism - Lactiplantibacillus plantarum WCFS1
KEGG pathway lpl00250
Organism: Lactiplantibacillus plantarum WCFS1 (Prokaryotes > Bacteria > Bacilli > Lactiplantibacillus)
The steps and any description are KEGG's general ones. This genome's genes are matched to them by orthology.
Class: Metabolism > Amino acid metabolism

[GABA (gamma-Aminobutyrate) shunt (module M00027, partly present)]
Step 1: L-Glutamate => 4-Aminobutanoate. L-Glutamate <=> 4-Aminobutanoate + CO2 (R00261, EC 4.1.1.15). Catalysed by glutamate decarboxylase: gadB (lp_3420).
Step 2: 4-Aminobutanoate <=> Succinate semialdehyde. Reaction R01648 or R10178. No gene is listed for this step.
Step 3: Succinate semialdehyde => Succinate. Succinate semialdehyde + NAD+ + H2O <=> Succinate + NADH + H+ (R00713, EC 1.2.1.16). Catalysed by succinate-semialdehyde dehydrogenase / glutarate-semialdehyde dehydrogenase: gabD (lp_3092). Alternatively: Succinate semialdehyde + NADP+ + H2O <=> Succinate + NADPH + H+ (R00714, EC 1.2.1.16, 1.2.1.79). Catalysed by succinate-semialdehyde dehydrogenase / glutarate-semialdehyde dehydrogenase: gabD.

[Further reactions]
  L-Glutamate <=> Ammonia + 2-Oxoglutarate. L-Glutamate + NADP+ + H2O <=> 2-Oxoglutarate + Ammonia + NADPH + H+ (R00248, EC 1.4.1.4). Catalysed by glutamate dehydrogenase (NADP+): gdh (lp_1169).
  L-Glutamate => L-Glutamine. ATP + L-Glutamate + Ammonia <=> ADP + Orthophosphate + L-Glutamine (R00253, EC 6.3.1.2). Catalysed by glutamine synthetase: glnA (lp_1581).
  L-Glutamine => Ammonia + L-Glutamate. L-Glutamine + H2O <=> L-Glutamate + Ammonia (R00256, EC 3.5.1.2, 6.3.5.5). Catalysed by carbamoyl-phosphate synthase large subunit: carB (lp_0526), pyrAB (lp_2700), pyrAB2 (lp_1784); carbamoyl-phosphate synthase small subunit: carA (lp_0527), pyrAA (lp_2701), pyrAA2 (lp_1783); phosphoribosylformylglycinamidine synthase subunit PurQ / glutaminase: purQ (lp_2725).
  L-Glutamine => Carbamoyl phosphate. 2 ATP + L-Glutamine + HCO3- + H2O <=> 2 ADP + Orthophosphate + L-Glutamate + Carbamoyl phosphate (R00575, EC 6.3.5.5). Catalysed by carbamoyl-phosphate synthase large subunit: carB, pyrAB, pyrAB2; carbamoyl-phosphate synthase small subunit: carA, pyrAA, pyrAA2.
  2-Oxoglutaramate => 2-Oxoglutarate. 2-Oxoglutaramate + H2O <=> 2-Oxoglutarate + Ammonia (R00269, EC 3.5.1.3). Catalysed by omega-amidase: lp_0433.
  L-Glutamine => D-Glucosamine 6-phosphate. L-Glutamine + D-Fructose 6-phosphate <=> L-Glutamate + D-Glucosamine 6-phosphate (R00768, EC 2.6.1.16). Catalysed by glutamine---fructose-6-phosphate transaminase (isomerizing): glmS1 (lp_0822).
  L-Glutamine => 5-Phosphoribosylamine. 5-Phosphoribosylamine + Diphosphate + L-Glutamate <=> L-Glutamine + 5-Phospho-alpha-D-ribose 1-diphosphate + H2O (R01072, EC 2.4.2.14). Catalysed by amidophosphoribosyltransferase: purF (lp_2723).
  2-Oxosuccinamate => Oxaloacetate. 2-Oxosuccinamate + H2O <=> Oxaloacetate + Ammonia (R00348, EC 3.5.1.3). Catalysed by omega-amidase: lp_0433.
  L-Aspartate => L-Asparagine. ATP + L-Aspartate + Ammonia <=> AMP + Diphosphate + L-Asparagine (R00483, EC 6.3.1.1). Catalysed by aspartate--ammonia ligase: asnA (lp_0957).
  L-Asparagine => L-Aspartate. L-Asparagine + H2O <=> L-Aspartate + Ammonia (R00485, EC 3.5.1.1). Catalysed by L-asparaginase: lp_2738.
  L-Aspartate => Fumarate. L-Aspartate <=> Fumarate + Ammonia (R00490, EC 4.3.1.1). Catalysed by aspartate ammonia-lyase: ansB (lp_2830).
  L-Aspartate <=> D-Aspartate (R00491, EC 5.1.1.13). Catalysed by aspartate racemase: racD (lp_1523).
  L-Aspartate <=> L-Asparagine. ATP + L-Aspartate + L-Glutamine + H2O <=> AMP + Diphosphate + L-Asparagine + L-Glutamate (R00578, EC 6.3.5.4). Catalysed by asparagine synthase (glutamine-hydrolysing): asnB1 (lp_0980), asnB2 (lp_3085).
  L-Aspartate => N6-(1,2-Dicarboxyethyl)-AMP. GTP + IMP + L-Aspartate <=> GDP + Orthophosphate + N6-(1,2-Dicarboxyethyl)-AMP (R01135, EC 6.3.4.4). Catalysed by adenylosuccinate synthase: purA (lp_3270).
  N6-(1,2-Dicarboxyethyl)-AMP => Fumarate. N6-(1,2-Dicarboxyethyl)-AMP <=> Fumarate + AMP (R01083, EC 4.3.2.2). Catalysed by adenylosuccinate lyase: purB (lp_3269).
  L-Aspartate => N-Carbamoyl-L-aspartate. Carbamoyl phosphate + L-Aspartate <=> Orthophosphate + N-Carbamoyl-L-aspartate (R01397, EC 2.1.3.2). Catalysed by aspartate carbamoyltransferase catalytic subunit: pyrB (lp_2703).
  L-Aspartate => N-(L-Arginino)succinate. ATP + L-Citrulline + L-Aspartate <=> AMP + Diphosphate + N-(L-Arginino)succinate (R01954, EC 6.3.4.5). Catalysed by argininosuccinate synthase: argG (lp_0775).
  N-(L-Arginino)succinate => Fumarate. N-(L-Arginino)succinate <=> Fumarate + L-Arginine (R01086, EC 4.3.2.1). Catalysed by argininosuccinate lyase: argH (lp_0776).
